# Cardiolipin Biosynthesis CL(18:1(9Z)/18:0/16:0/16:1(9Z)) (SMP0291860)

Organism: Mus musculus
Category: Metabolite Pathway / Metabolic

## Summary
Cardiolipin (CL) is an important component of the inner mitochondrial membrane where it constitutes about 20% of the total lipid composition. It is essential for the optimal function of numerous enzymes that are involved in mitochondrial energy metabolism (Wikipedia). Cardiolipin biosynthesis occurs mainly in the mitochondria, but there also exists an alternative synthesis route for CDP-diacylglycerol that takes place in the endoplasmic reticulum. This second route may supplement this pathway. All membrane-localized enzymes are coloured dark green in the image. First, dihydroxyacetone phosphate (or glycerone phosphate) from glycolysis is used by the cytosolic enzyme glycerol-3-phosphate dehydrogenase [NAD(+)] to synthesize sn-glycerol 3-phosphate. Second, the mitochondrial outer membrane enzyme glycerol-3-phosphate acyltransferase esterifies an acyl-group to the sn-1 position of sn-glycerol 3-phosphate to form 1-acyl-sn-glycerol 3-phosphate (lysophosphatidic acid or LPA). Third, the enzyme 1-acyl-sn-glycerol-3-phosphate acyltransferase converts LPA into phosphatidic acid (PA or 1,2-diacyl-sn-glycerol 3-phosphate) by esterifying an acyl-group to the sn-2 position of the glycerol backbone. PA is then transferred to the inner mitochondrial membrane to continue cardiolipin synthesis. Fourth, magnesium-dependent phosphatidate cytidylyltransferase catalyzes the conversion of PA into CDP-diacylglycerol. Fifth, CDP-diacylglycerol--glycerol-3-phosphate 3-phosphatidyltransferase synthesizes phosphatidylglycerophosphate (PGP). Sixth, phosphatidylglycerophosphatase and protein-tyrosine phosphatase dephosphorylates PGP to form phosphatidylglycerol (PG). Last, cardiolipin synthase catalyzes the synthesis of cardiolipin by transferring a phosphatidyl group from a second CDP-diacylglycerol to PG. It requires a divalent metal cation cofactor.

## Reactions among these elements
1. Dihydroxyacetone phosphate + NADH => Glycerol 3-phosphate + NAD; catalysed by Glycerol-3-phosphate dehydrogenase [NAD(+)], cytoplasmic (Gpd1)
2. Oleoyl-CoA + Glycerol 3-phosphate => Coenzyme A + LysoPA(18:1(9Z)/0:0); catalysed by Glycerol-3-phosphate acyltransferase (Gpam), glycerol-3-phosphate acyltransferase
3. LysoPA(18:1(9Z)/0:0) + Stearoyl-CoA => PA(18:1(9Z)/18:0) + Coenzyme A; catalysed by 1-Acyl-sn-glycerol-3-phosphate acyltransferase epsilon (Agpat5)
4. Cytidine triphosphate + PA(18:1(9Z)/18:0) => Pyrophosphate + CDP-DG(18:1(9Z)/18:0); catalysed by Phosphatidate cytidylyltransferase 2 (Cds2)
5. CDP-DG(18:1(9Z)/18:0) + Glycerol 3-phosphate => PGP(18:1(9Z)/18:0) + Cytidine monophosphate; catalysed by CDP-diacylglycerol--glycerol-3-phosphate 3-phosphatidyltransferase, mitochondrial (Pgs1)

## Proteins
Glycerol-3-phosphate dehydrogenase [NAD(+)], cytoplasmic (Gpd1, P13707); Glycerol-3-phosphate dehydrogenase [NAD(+)], cytoplasmic (Gpd1, Q5DTS5); 1-Acyl-sn-glycerol-3-phosphate acyltransferase epsilon (Agpat5, Q9D1E8); 1-acyl-sn-glycerol-3-phosphate acyltransferase epsilon (Agpat5, Q8CGN6); Phosphatidate cytidylyltransferase 2 (Cds2, Q99L43); Phosphatidate cytidylyltransferase 2 (Cds2, Q6NSU1); CDP-diacylglycerol--glycerol-3-phosphate 3-phosphatidyltransferase, mitochondrial (Pgs1, Q8BHF7); CDP-diacylglycerol--glycerol-3-phosphate 3-phosphatidyltransferase, mitochondrial (Pgs1, Q8R4R7); Phosphatidylglycerophosphatase and protein-tyrosine phosphatase 1 (Ptpmt1, Q66GT5); Phosphatidylglycerophosphatase and protein-tyrosine phosphatase 1 (Ptpmt1, Q9D622); Glycerol-3-phosphate acyltransferase; Cardiolipin synthase

## Genes in the diagram
Gpam, Crls1

## Metabolites
CDP-DG(16:0/16:1(9Z)); CDP-DG(18:1(9Z)/18:0); Coenzyme A; Cytidine monophosphate; Cytidine triphosphate; Dihydroxyacetone phosphate; Glycerol 3-phosphate; Hydrogen Ion; LysoPA(18:1(9Z)/0:0); NAD; NADH; Oleoyl-CoA; PA(18:1(9Z)/18:0); PG(16:0/16:0); PGP(18:1(9Z)/18:0); Phosphate; Pyrophosphate; Stearoyl-CoA; Water

## References
PMID 3027100, PMID 3755721, PMID 3015943, PMID 1721057, PMID 16682971, PMID 16141072